One subsystem of 33039.0 (lanl/friendlyNets), a genome-scale metabolic model of Mediterraneibacter torques: 7 reactions and 7 genes.
The model file names no subsystems; reactions are grouped by the subsystem or pathway that their identifiers have in BiGG, VMH, KEGG or MetaCyc, so a group may be only a fragment of its pathway.

- Oxaloacetate + H+ -> CO2 + Pyruvate in the cytosol. oxaloacetate carboxy-lyase (pyruvate-forming) (EC 1.1.1.38, 1.1.1.40, 4.1.1.112), encoded by URW89499.1 or URW89878.1.
- D-Lactate + NAD <-> NADH + Pyruvate + H+ in the cytosol. (R)-Lactate:NAD+ oxidoreductase (EC 1.1.1.28), encoded by URW89100.1.
- Acetylphosphate + H2O -> Phosphate + Acetate + H+ in the cytosol. Acetyl phosphate phosphohydrolase (EC 3.6.1.7), encoded by URW88239.1.
- NADP + L-Malate -> NADPH + CO2 + Pyruvate in the cytosol. (S)-Malate:NADP+ oxidoreductase(oxaloacetate-decarboxylating) (EC 1.1.1.40), encoded by URW89885.1.
- Acetyl-CoA + Formate -> CoA + Pyruvate in the cytosol. Acetyl-CoA:formate C-acetyltransferase (EC 2.3.1.54), encoded by URW89045.1.
- (R)-S-Lactoylglutathione <-> GSH + 2-Oxopropanal in the cytosol. (R)-S-Lactoylglutathione methylglyoxal-lyase (isomerizing) (EC 4.4.1.5), encoded by URW89781.1.
- H2O + (R)-S-Lactoylglutathione -> GSH + H+ + D-Lactate in the cytosol. (R)-S-Lactoylglutathione hydrolase (EC 3.1.2.6), no gene assigned.

Subsystem: Pyruvate metabolism